Path2Models BMID000000140473: Phenylalanine metabolism
Organism: Alicycliphilus denitrificans (strain JCM 14587 / BC)
24 reactions and 73 genes.
The model assigns no subsystems; reactions are grouped by the KEGG pathway of their KEGG reaction, so a group may be only a fragment of its pathway. Arrows are two-way because the pipeline did not curate directions.

1. R02601 (MNXR3976_i), EC 4.2.1.-, 4.2.1.80
   H2O + 2-Hydroxy-2,4-pentadienoate <-> 4-hydroxy-2-oxopentanoate  (intracellular)
   Genes: Alide_0337 or MetaCyc_GHGY_337_MONOMER

2. 4-hydroxy-2-oxopentanoate pyruvate-lyase (acetaldehyde-forming) (MNXR2997_i), EC 4.1.3.39
   pyruvate + acetaldehyde <-> 4-hydroxy-2-oxopentanoate  (intracellular)
   Genes: Alide_0339 or MetaCyc_GHGY_339_MONOMER or MetaCyc_GHGY_2803_MONOMER

3. Phenylpyruvate:oxygen oxidoreductase (hydroxylating,decarboxylating) (MNXR4405_i), EC 1.13.11.27
   CO(2) + (2-hydroxyphenyl)acetate <-> keto-phenylpyruvate + dioxygen  (intracellular)
   Genes: Alide_0626 or MetaCyc_GHGY_632_MONOMER

4. L-Phenylalanine,tetrahydrobiopterin:oxygen oxidoreductase (4-hydroxylating) (MNXR4243_i), EC 1.14.16.1
   5,6,7,8-tetrahydrobiopterin + dioxygen + L-phenylalanine <-> H2O + D-erythro-7,8-dihydrobiopterin + L-tyrosine zwitterion  (intracellular)
   Genes: Alide_0627

5. L-Phenylalanine:oxygen oxidoreductase (deaminating) (MNXR10200_i), EC 1.4.3.2
   H2O + dioxygen + L-phenylalanine <-> NH4(+) + keto-phenylpyruvate + hydrogen peroxide  (intracellular)
   Genes: Alide_0877 or Alide_0996 or Alide_1209 or Alide_1731 or Alide_2205 or Alide_3245

6. D-phenylalanine:acceptor oxidoreductase (deaminating) (MNXR59246_i), EC 1.4.99.1
   H2O + D-phenylalanine zwitterion + an oxidized electron acceptor <-> NH4(+) + keto-phenylpyruvate + AH2  (intracellular)
   Genes: Alide_1462 or Alide_2433 or Alide_4224 or Alide_4405

7. 2-phenylacetamide amidohydrolase (MNXR706_i), EC 3.5.1.4
   H(+) + H2O + 2-phenylacetamide <-> H(+) + NH4(+) + phenylacetate  (intracellular)
   Genes: Alide_3239

8. L-phenylalanine:NAD+ oxidoreductase (deaminating) (MNXR7121_i), EC 1.4.1.20, 1.4.1.9
   H2O + NAD(+) + L-phenylalanine <-> H(+) + NADH(2-) + NH4(+) + keto-phenylpyruvate  (intracellular)
   Genes: Alide_0877 or Alide_0996 or Alide_1209 or Alide_1731 or Alide_2205 or Alide_3245

9. Phenylacetaldehyde:NAD+ oxidoreductase (MNXR652_i), EC 1.2.1.39, 1.2.1.5
   H2O + phenylacetaldehyde + NAD(+) <-> 2 H(+) + NADH(2-) + phenylacetate  (intracellular)
   Genes: Alide_2912

10. (S)-3-hydroxyacyl-CoA:NAD+ oxidoreductase (MNXR60328_i), EC 1.1.1.157, 1.1.1.35
   H(+) + NADH(2-) + 3-oxoadipyl-CoA(5-) <-> 3-hydroxyadipyl-CoA + NAD(+)  (intracellular)
   Genes: Alide_0560 or Alide_1780 or MetaCyc_GHGY_566_MONOMER or MetaCyc_GHGY_683_MONOMER or MetaCyc_GHGY_1586_MONOMER or MetaCyc_GHGY_1805_MONOMER or MetaCyc_GHGY_3340_MONOMER or MetaCyc_GHGY_3817_MONOMER

11. (3S)-3-hydroxyacyl-CoA hydro-lyase (MNXR60329_i), EC 4.2.1.17
   H2O + 2,3-didehydroadipoyl-CoA <-> 3-hydroxyadipyl-CoA  (intracellular)
   Genes: Alide_0027 or Alide_2911 or Alide_3652

12. acetaldehyde:NAD+ oxidoreductase (CoA-acetylating) (MNXR353_i), EC 1.2.1.10
   H(+) + NADH(2-) + acetyl-CoA(4-) <-> CoA + acetaldehyde + NAD(+)  (intracellular)
   Genes: Alide_0338 or MetaCyc_GHGY_272_MONOMER or MetaCyc_GHGY_356_MONOMER or MetaCyc_GHGY_1121_MONOMER or MetaCyc_GHGY_1771_MONOMER or MetaCyc_GHGY_2609_MONOMER or MetaCyc_GHGY_2953_MONOMER or MetaCyc_GHGY_2954_MONOMER or MetaCyc_GHGY_2958_MONOMER or MetaCyc_GHGY_2988_MONOMER or MetaCyc_GHGY_3168_MONOMER or MetaCyc_GHGY_3307_MONOMER or MetaCyc_GHGY_4178_MONOMER or MetaCyc_GHGY_338_MONOMER

13. Phenylethylalcohol:NAD+ oxidoreductase (MNXR15084_i), EC 1.1.1.1, 1.1.1.90
   H(+) + NADH(2-) + phenylacetaldehyde <-> 2-phenylethanol + NAD(+)  (intracellular)
   Genes: MetaCyc_GHGY_171_MONOMER or MetaCyc_GHGY_1136_MONOMER or MetaCyc_GHGY_1176_MONOMER or MetaCyc_GHGY_1918_MONOMER or MetaCyc_GHGY_2357_MONOMER or MetaCyc_GHGY_2959_MONOMER or MetaCyc_GHGY_4267_MONOMER

14. Phenylacetate:CoA ligase (MNXR4073_i), EC 6.2.1.-, 6.2.1.30
   diphosphate(3-) + AMP + phenylacetyl-CoA(4-) <-> CoA + ATP + phenylacetate  (intracellular)
   Genes: Alide_0540 or Alide_2889 or MetaCyc_GHGY_2927_MONOMER

15. Aldehyde:NADP+ oxidoreductase (MNXR653_i), EC 1.2.1.39, 1.2.1.5
   H2O + phenylacetaldehyde + NADP(+) <-> H(+) + H(+) + phenylacetate + NADPH  (intracellular)
   Genes: Alide_2912

16. L-Phenylalanine:2-oxoglutarate aminotransferase (MNXR32168_i), EC 2.6.1.1, 2.6.1.24, 2.6.1.42, 2.6.1.5, 2.6.1.57, 2.6.1.58, 2.6.1.60, 2.6.1.7, 2.6.1.9
   2-oxoglutarate + L-phenylalanine <-> keto-phenylpyruvate + L-glutamate  (intracellular)
   Genes: Alide_2205 or Alide_0877 or Alide_1209 or Alide_3245 or Alide_0996 or Alide_1731 or MetaCyc_GHGY_2237_MONOMER

17. L-phenylalanine:pyruvate aminotransferase (MNXR8072_i), EC 2.6.1.58
   pyruvate + L-phenylalanine <-> keto-phenylpyruvate + L-alanine zwitterion  (intracellular)
   Genes: Alide_0877 or Alide_0996 or Alide_1209 or Alide_1731 or Alide_2205 or Alide_3245

18. phenylacetyl-CoA:oxygen oxidoreductase (1,2-epoxidizing) (MNXR19040_i), EC 1.14.13.149
   H2O + 2-(1,2-epoxy-1,2-dihydrophenyl)acetyl-CoA + NADP(+) <-> H(+) + dioxygen + phenylacetyl-CoA(4-) + NADPH  (intracellular)

19. N-Benzoylglycine amidohydrolase (MNXR3787_i), EC 3.5.1.32
   benzoate + glycine <-> N-benzoylglycine + H2O  (intracellular)
   Genes: Alide_0175 or Alide_0180 or Alide_0531 or Alide_0810 or Alide_1881 or Alide_3506 or MetaCyc_GHGY_175_MONOMER or MetaCyc_GHGY_180_MONOMER or MetaCyc_GHGY_537_MONOMER or MetaCyc_GHGY_816_MONOMER or MetaCyc_GHGY_1909_MONOMER or MetaCyc_GHGY_3558_MONOMER

20. 2-(1,2-epoxy-1,2-dihydrophenyl)acetyl-CoA isomerase (MNXR19039_i), EC 5.3.3.18
   oxepin-CoA <-> 2-(1,2-epoxy-1,2-dihydrophenyl)acetyl-CoA  (intracellular)
   Genes: Alide_0166 or Alide_3289 or Alide_3914 or MetaCyc_GHGY_94_MONOMER

21. Succinyl-CoA:acetyl-CoA C-acyltransferase (MNXR209_i), EC 2.3.1.-, 2.3.1.16, 2.3.1.174
   CoA + 3-oxoadipyl-CoA(5-) <-> acetyl-CoA(4-) + succinyl-CoA(5-)  (intracellular)
   Genes: Alide_0678

22. R09839 (MNXR61240_i)
   CoA + 3-oxo-5,6-dehydrosuberyl-CoA <-> acetyl-CoA(4-) + 2,3-didehydroadipoyl-CoA  (intracellular)
   Genes: Alide_0166 or Alide_3289 or Alide_3914

23. 2-oxepin-2(3H)-ylideneacetyl-CoA hydrolyase (MNXR61239_i), EC 3.7.1.16
   H2O + oxepin-CoA <-> 3-oxo-5,6-dehydrosuberyl-CoA semialdehyde  (intracellular)

24. 3-oxo-5,6-dehydrosuberyl-CoA semialdehyde:NADP+ oxidoreductase (MNXR61234_i), EC 1.17.1.7
   H2O + 3-oxo-5,6-dehydrosuberyl-CoA semialdehyde + NADP(+) <-> 2 H(+) + 3-oxo-5,6-dehydrosuberyl-CoA + NADPH  (intracellular)